Quorum sensing - Methylorubrum extorquens AM1
KEGG pathway mea02024
Organism: Methylorubrum extorquens AM1 (Prokaryotes > Bacteria > Alphaproteobacteria > Methylorubrum)
Genes are placed on KEGG's reference pathway by orthology. The organism may not use every step.
Class: Cellular Processes > Cellular community - prokaryotes

## Interactions and regulation (reference wiring, genes placed by orthology)
* Key: -> activation, -| inhibition, => induced expression, =| repressed expression, --- binding, -+- dissociation, ..> indirect effect, -/- lost interaction, ... state change.
* Mex_1p1198 [qseC]/Mex_1p2582 [qseC]/Mex_2p1016 [qseC] -> Mex_1p1199 [qseB]/Mex_1p2581 [qseB]/Mex_2p1015 [qseB]; kdpE (phosphorylation)
* mlaI/msaI is linked to Mex_1p4962 [bjaR1]/Mex_2p0694 [bjaR1]/Mex_2p0956 [bjaR1] via N-(4-Coumaroyl)-L-homoserine lactone
* Mex_1p4962 [bjaR1]/Mex_2p0694 [bjaR1]/Mex_2p0956 [bjaR1] => mlaI/msaI
* fadD/Mex_1p1639 [ACSL] is linked to Mex_2p1314 [rpfC] via cis-11-Methyl-2-dodecenoic acid
* Mex_2p1314 [rpfC] -> Mex_1p0098 [rpfG]/Mex_1p3743 [rpfG]/Mex_2p0809 [rpfG] (phosphorylation)
* Mex_2p1060 [rpfF] is linked to Mex_2p1314 [rpfC] via cis-11-Methyl-2-dodecenoic acid
* Mex_1p0397 [crp]/Mex_1p4586 [crp] => putative transcriptional regulator

## Genes
* hfq (Mex_1p3025): Protein hfq, RNA-binding host factor [K03666]
* trpE (Mex_1p5117): anthranilate synthase component I [K01657; EC 4.1.3.27]
* trpG (Mex_1p5119): aminodeoxychorismate synthase component II, Glutamine amido-transferase [K01658; EC 4.1.3.27]
* Mex_1p2122: putative glycosyl transferase [K18101; EC 2.4.1.-]
* Mex_1p3516: putative Glycosyl transferase, family 2 [K12990; EC 2.4.1.-]
* aroG (Mex_1p1974): 2-dehydro-3-deoxyphosphoheptonate aldolase [K01626; EC 2.5.1.54]
* Mex_1p2864: Phenazine biosynthesis PhzC/PhzF-like protein [K06998; EC 5.3.3.17]
* Mex_1p1198: putative integral membrane sensor signal transduction histidine kinase precursor [K07645; EC 2.7.13.3]
* Mex_1p2582: integral membrane sensor signal transduction histidine kinase precursor [K07645; EC 2.7.13.3]
* Mex_2p1016: integral membrane sensor signal transduction histidine kinase [K07645; EC 2.7.13.3]
* Mex_1p1199: DNA-binding response regulator in two-component regulatory system [K07666]
* Mex_1p2581: DNA-binding response regulator in two-component regulatory system [K07666]
* Mex_2p1015: DNA-binding response regulator in two-component regulatory system [K07666]
* kdpE (Mex_1p0133): response regulator in two-component regulatory system with KdpD, regulation of potassium translocation (OmpR family) [K07667]
* mlaI (Mex_1p4961): MlaI; autoinducer (N-acylhomoserine lactone) synthase [K18096; EC 2.3.1.228, 2.3.1.229, 2.3.1.-]
* msaI (Mex_2p0693): N-acyl-L-homoserine lactone synthetase MsaI [K18096; EC 2.3.1.228, 2.3.1.229, 2.3.1.-]
* Mex_1p4962: N-acylhomoserine lactone transcriptional regulator, LuxR family [K18098]
* Mex_2p0694: LuxR type transcriptional regulator [K18098]
* Mex_2p0956: Hypothetical protein [K18098]
* tslI (Mex_p10049): TslI [K22955; EC 2.3.1.184]
* Mex_1p0824: putative extracellular ligand-binding receptor [K01999]
* Mex_1p2501: putative extracellular ligand-binding receptor precursor [K01999]
* conserved hypothetical protein (Mex_1p3726): putative exported protein [K01999]
* Mex_1p5312: putative ABC transporter, periplasmic protein [K01999]
* Mex_1p3724: Branched-chain amino acid ABC transporter, permease protein [K01997]
* Mex_1p5311: putative ABC transporter, permease precursor [K01997]
* Mex_1p3725: putative branched-chain amino acid transport system permease protein [K01998]
* Mex_1p5310: putative ABC transporter, putative membrane protein precursor with two ATP-binding domains [K01995, K01996, K01998]
* livG (Mex_1p3723): Branched-chain amino acid ABC transporter, ATP-binding protein [K01995]
* livF (Mex_1p3727): leucine/isoleucine/valine transporter subunit; ATP-binding component of ABC superfamily [K01996]
* Mex_2p1060: Putative enoyl-CoA hydratase [K13816]
* Mex_1p1639: putative Long-chain-fatty-acid--CoA ligase (Long-chain acyl-CoA synthetase) (Acyl-CoA synthetase) (putative fadD) [K01897; EC 6.2.1.3]
* fadD (Mex_1p3910): acyl-CoA synthetase (long-chain-fatty-acid--CoA ligase) [K01897; EC 6.2.1.3]
* Mex_2p1314: putative Sensory/regulatory protein rpfC [K10715; EC 2.7.13.3]
* Mex_1p0098: putative metal dependent phosphohydrolase with a response regulator receiver domain; HD-GYP domain protein [K13815]
* Mex_1p3743: putative metal dependent phosphohydrolase with a response regulator receiver domain; HD-GYP domain protein [K13815]
* Mex_2p0809: Putative response regulator (rpfG) [K13815]
* Mex_1p0397: putative cyclic nucleotide-binding domain [K10914]
* Mex_1p4586: putative DNA-binding transcriptional dual regulator [K10914]
* putative transcriptional regulator (Mex_1p0810): zinc uptake regulator ZUR [K09823]
* ribD (Mex_1p3381): fused diaminohydroxyphosphoribosylaminopyrimidine deaminase;5-amino-6-(5-phosphoribosylamino) uracil reductase [K11752; EC 3.5.4.26, 1.1.1.193]
* Mex_1p1281: conserved hypothetical protein precursor; putative membrane protein [K09936]
* conserved hypothetical protein (Mex_1p3450): putative exported or membrane protein [K09936]
* conserved hypothetical protein (Mex_1p3869): putative membrane protein [K09936]
* conserved hypothetical protein (Mex_1p4350): putative membrane protein [K09936]
* conserved hypothetical protein (Mex_1p4606): putative membrane protein [K09936]
* conserved hypothetical protein (Mex_1p4988): putative membrane protein [K09936]
* Mex_1p2489: putative outer membrane lipoprotein precursor [K18139]
* Mex_1p4668: putative ABC transporter protein, periplasmic substrate-binding component (tat pathway signal) [K15580]
* oppB (Mex_1p4669): oligopeptide transporter subunit; membrane component of ABC superfamily [K15581]
* Mex_1p4670: ABC transporter, permease protein, putative oligopeptide transport system permease protein, oppC-related [K15582]
* Mex_1p4127: putative Oligopeptide/dipeptide ABC transporter, membrane component [K02033]
* Mex_1p4126: putative Oligopeptide/dipeptide ABC transporter, membrane component (ddpC-like) [K02034]
* putative ABC transporter (Mex_1p4125): putative peptide transporter [K02031]
* oxaA (Mex_1p2354): transmembrane protein, OxaA-like, preprotein translocase component [K03217]
* Mex_1p4621: putative protein-export membrane protein, SecD/SecF family [K12257]
* Mex_1p4383: Preprotein translocase subunit SecE-like protein [K03073]
* secG (Mex_1p5111): putative secG: preprotein translocase [K03075]
* secY (Mex_1p2172): preprotein translocase, membrane component, transport across inner membrane (General Secretory Pathway) [K03076]
* yajC (Mex_1p4622): preprotein translocase, auxillary membrane component (General Secretory Pathway), YajC subunit [K03210]
* secA (Mex_1p1371): preprotein translocase subunit, ATPase [K03070; EC 7.4.2.8]
* Mex_1p2400: putative preprotein translocase subunit, ATPase (secA-like) [K03070; EC 7.4.2.8]
* secA (Mex_2p1083): preprotein translocase secA [K03070; EC 7.4.2.8]
* ftsY (Mex_1p2920): fused Signal Recognition Particle (SRP) receptor: membrane binding protein [K03110]
* secB (Mex_1p1450): protein-export protein SecB [K03071]
* ffh (Mex_1p0477): signal recognition particle protein, GTPase [K03106; EC 3.6.5.4]
